Citric Acid Cycle in Marinobacter adhaerens HP15
Subsystem of Marinobacter-adhaerens-HP15-M9 (27410/course-materials), a genome-scale metabolic model of Marinobacter adhaerens HP15. It holds 13 reactions and 20 genes.
The model file names no subsystems; reactions are grouped by the subsystem or pathway that their identifiers have in BiGG, VMH, KEGG or MetaCyc, so a group may be only a fragment of its pathway.

- CoA + S Succinyldihydrolipoamide → Succinyl-CoA + Dihydrolipoamide in the cytosol. Oxoglutarate dehydrogenase (dihydrolipoamide S-succinyltransferase) (EC 2.3.1.61), encoded by odhB [WP_014576927_1].
- ATP + CoA + Succinate ⇌ ADP + Phosphate + Succinyl-CoA in the cytosol. Succinyl-CoA synthetase (ADP-forming) (EC 6.2.1.5), encoded by sucC [WP_008174392_1] and sucD [WP_008174394_1].
- Fumarate + H2O ⇌ L-Malate in the cytosol. Fumarase (EC 4.2.1.2), encoded by KQ249_RS09835 [WP_014576609_1] or KQ249_RS19665 [WP_014578343_1].
- L-Malate + NAD+ ⇌ H+ + NADH + Oxaloacetate in the cytosol. Malate dehydrogenase (EC 1.1.1.37), encoded by KQ249_RS17650 [WP_014577976_1].
- Acetyl-CoA + H2O + Oxaloacetate → Citrate + CoA + H+ in the cytosol. Citrate synthase (EC 2.3.3.3), encoded by gltA [WP_008174375_1].
- Citrate ⇌ Isocitrate in the cytosol. Aconitase (EC 4.2.1.3), encoded by KQ249_RS15155 [WP_014577535_1] or acnA [WP_014578610_1].
- Cis-Aconitate + H2O ⇌ Isocitrate in the cytosol. Aconitase (half-reaction B, Isocitrate hydro-lyase) (EC 4.2.1.3), encoded by KQ249_RS15155 [WP_014577535_1] or acnA [WP_014578610_1].
- Isocitrate + NADP+ ⇌ 2-Oxoglutarate + CO2 + NADPH in the cytosol. Isocitrate dehydrogenase (NADP) (EC 1.1.1.42), encoded by KQ249_RS02285 [WP_014578929_1] or KQ249_RS12350 [WP_041645202_1].
- 2-Oxoglutarate + CoA + NAD+ → CO2 + NADH + Succinyl-CoA in the cytosol. 2-Oxogluterate dehydrogenase (EC 2.3.1.61), encoded by odhB [WP_014576927_1] or KQ249_RS12450 [WP_014577040_1] or KQ249_RS02535 [WP_014578971_1] or (KQ249_RS11775 [WP_008174385_1] and lpdA [WP_008174390_1] and odhB [WP_014576927_1]).
- Citrate ⇌ Cis-Aconitate + H2O in the cytosol. Aconitase (half-reaction A, Citrate hydro-lyase) (EC 4.2.1.3), encoded by KQ249_RS15155 [WP_014577535_1] or acnA [WP_014578610_1].
- L-Malate + Ubiquinone-8 → Oxaloacetate + Ubiquinol-8 in the cytosol. Malate dehydrogenase (ubiquinone 8 as acceptor), encoded by mqo [WP_014578336_1].
- L-Malate + Menaquinone 8 → Menaquinol 8 + Oxaloacetate in the cytosol. Malate dehydrogenase (menaquinone 8 as acceptor), encoded by mqo [WP_014578336_1].
- FADH2 + Fumarate → FAD + Succinate in the cytosol. Succinate dehydrogenase (EC 1.3.5.1), encoded by sdhA [WP_008174382_1] and KQ249_RS11770 [WP_008174383_1] and sdhC [WP_014576924_1] and WP_081449869.1.

Genes: KQ249_RS15155, acnA, odhB, KQ249_RS12450, KQ249_RS02535, KQ249_RS11775, lpdA, gltA, KQ249_RS09835, KQ249_RS19665, KQ249_RS02285, KQ249_RS12350, KQ249_RS17650, mqo, sdhA, KQ249_RS11770, sdhC, WP_081449869.1, sucC, sucD